Path2Models BMID000000141501: Inositol phosphate metabolism
Organism: Staphylococcus aureus (strain Mu50 / ATCC 700699)
5 reactions and 4 genes.
The model assigns no subsystems; reactions are grouped by the KEGG pathway of their KEGG reaction, so a group may be only a fragment of its pathway. Arrows are two-way because the pipeline did not curate directions.

- glycerone phosphate ⇌ D-glyceraldehyde 3-phosphate in the intracellular. D-glyceraldehyde-3-phosphate aldose-ketose-isomerase (EC 5.3.1.1), encoded by SAV0774.
- H2O + 1D-myo-inositol 3-phosphate(2-) ⇌ myo-inositol + phosphate in the intracellular. 1D-myo-Inositol 3-phosphate phosphohydrolase (EC 3.1.3.25), encoded by SAV1107.
- H2O + 1D-myo-inositol 4-phosphate(2-) ⇌ myo-inositol + phosphate in the intracellular. 1D-myo-Inositol 4-phosphate phosphohydrolase (EC 3.1.3.25), encoded by SAV1107.
- H2O + 1D-myo-inositol 1-phosphate(2-) ⇌ myo-inositol + phosphate in the intracellular. 1D-myo-Inositol 1-phosphate phosphohydrolase (EC 3.1.3.25), encoded by SAV1107.
- H2O + a 1-phosphatidyl-1D-myo-inositol ⇌ 1,2-diacyl-sn-glycerol + 1D-myo-inositol 1-phosphate(2-) in the intracellular. 1-Phosphatidyl-D-myo-inositol inositolphosphohydrolase (EC 3.1.4.3, 4.6.1.13), encoded by SAV2003 or SAV0095.